Cardiolipin Biosynthesis CL(16:1(9Z)/18:4(6Z,9Z,12Z,15Z)/14:0/22:5(4Z,7Z,10Z,13Z,16Z)) (SMP0210406)

Organism: Homo sapiens
Category: Metabolic

Reactions among these elements:
1. Dihydroxyacetone phosphate + NADH => Glycerol 3-phosphate + NAD; catalysed by Glycerol-3-phosphate dehydrogenase [NAD(+)], cytoplasmic (GPD1)
2. LysoPA(16:1(9Z)/0:0) + Stearidonoyl-CoA => Coenzyme A + PA(16:1(9Z)/18:4(6Z,9Z,12Z,15Z)); catalysed by 1-Acyl-sn-glycerol-3-phosphate acyltransferase epsilon

Proteins:
Glycerol-3-phosphate dehydrogenase [NAD(+)], cytoplasmic (GPD1, P21695); 1-Acyl-sn-glycerol-3-phosphate acyltransferase epsilon (AGPAT5, Q9NUQ2); Phosphatidate cytidylyltransferase 2 (CDS2, O95674); CDP-diacylglycerol--glycerol-3-phosphate 3-phosphatidyltransferase, mitochondrial (PGS1, Q32NB8); Phosphatidylglycerophosphatase and protein-tyrosine phosphatase 1 (PTPMT1, Q8WUK0); Cardiolipin synthase (CRLS1, Q9UJA2); Glycerol-3-phosphate acyltransferase

Genes in the diagram:
GPAM

Metabolites:
Coenzyme A; Cytidine monophosphate; Cytidine triphosphate; Dihydroxyacetone phosphate; Glycerol 3-phosphate; Hydrogen Ion; LysoPA(16:1(9Z)/0:0); NAD; NADH; PA(16:1(9Z)/18:4(6Z,9Z,12Z,15Z)); PG(16:0/16:0); Phosphate; Pyrophosphate; Stearidonoyl-CoA; Water

Summary:
Cardiolipin (CL) is an important component of the inner mitochondrial membrane where it constitutes about 20% of the total lipid composition. It is essential for the optimal function of numerous enzymes that are involved in mitochondrial energy metabolism (Wikipedia). Cardiolipin biosynthesis occurs mainly in the mitochondria, but there also exists an alternative synthesis route for CDP-diacylglycerol that takes place in the endoplasmic reticulum. This second route may supplement this pathway. All membrane-localized enzymes are coloured dark green in the image. First, dihydroxyacetone phosphate (or glycerone phosphate) from glycolysis is used by the cytosolic enzyme glycerol-3-phosphate dehydrogenase [NAD(+)] to synthesize sn-glycerol 3-phosphate. Second, the mitochondrial outer membrane enzyme glycerol-3-phosphate acyltransferase esterifies an acyl-group to the sn-1 position of sn-glycerol 3-phosphate to form 1-acyl-sn-glycerol 3-phosphate (lysophosphatidic acid or LPA). Third, the enzyme 1-acyl-sn-glycerol-3-phosphate acyltransferase converts LPA into phosphatidic acid (PA or 1,2-diacyl-sn-glycerol 3-phosphate) by esterifying an acyl-group to the sn-2 position of the glycerol backbone. PA is then transferred to the inner mitochondrial membrane to continue cardiolipin synthesis. Fourth, magnesium-dependent phosphatidate cytidylyltransferase catalyzes the conversion of PA into CDP-diacylglycerol. Fifth, CDP-diacylglycerol--glycerol-3-phosphate 3-phosphatidyltransferase synthesizes phosphatidylglycerophosphate (PGP). Sixth, phosphatidylglycerophosphatase and protein-tyrosine phosphatase dephosphorylates PGP to form phosphatidylglycerol (PG). Last, cardiolipin synthase catalyzes the synthesis of cardiolipin by transferring a phosphatidyl group from a second CDP-diacylglycerol to PG. It requires a divalent metal cation cofactor.

References:
PMID 16678169, PMID 21173190, PMID 22409430, PMID 16460752, PMID 24549054, PMID 7772607, PMID 14702039, PMID 17974005